A KEGG organism pathway
Organism: Streptococcus pneumoniae gamPNI0373 (virulent serotype 1) (Prokaryotes > Bacteria > Bacilli > Streptococcus)
The steps and any description are KEGG's general ones. This genome's genes are matched to them by orthology.

[Reaction sequence 1]
Step 1: Dimethylallyl diphosphate + Isopentenyl diphosphate => Geranyl diphosphate. Dimethylallyl diphosphate + Isopentenyl diphosphate <=> Diphosphate + Geranyl diphosphate (R01658, EC 2.5.1.1). Catalysed by geranylgeranyl diphosphate synthase, type II: HMPREF1038_01212.
Step 2: Geranyl diphosphate + Isopentenyl diphosphate => trans,trans-Farnesyl diphosphate. Geranyl diphosphate + Isopentenyl diphosphate <=> Diphosphate + trans,trans-Farnesyl diphosphate (R02003, EC 2.5.1.10). Catalysed by geranylgeranyl diphosphate synthase, type II: HMPREF1038_01212.
Step 3: trans,trans-Farnesyl diphosphate + Isopentenyl diphosphate => Geranylgeranyl diphosphate. trans,trans-Farnesyl diphosphate + Isopentenyl diphosphate <=> Diphosphate + Geranylgeranyl diphosphate (R02061, EC 2.5.1.29). Catalysed by geranylgeranyl diphosphate synthase, type II: HMPREF1038_01212.

[Reaction sequence 2 (genes listed for only part of it)]
Step 1: Acetyl-CoA <=> Acetoacetyl-CoA. Reaction R00238. No gene is listed for this step.
Step 2: Acetoacetyl-CoA + Acetyl-CoA => (S)-3-Hydroxy-3-methylglutaryl-CoA. (S)-3-Hydroxy-3-methylglutaryl-CoA + CoA <=> Acetyl-CoA + H2O + Acetoacetyl-CoA (R01978, EC 2.3.3.10). Catalysed by hydroxymethylglutaryl-CoA synthase: mvaS (HMPREF1038_01707).
Step 3: (S)-3-Hydroxy-3-methylglutaryl-CoA => (R)-Mevalonate. Reaction R02082. No gene is listed for this step.
Step 4: (R)-Mevalonate => (R)-5-Phosphomevalonate. ATP + (R)-Mevalonate <=> ADP + (R)-5-Phosphomevalonate (R02245, EC 2.7.1.36). Catalysed by mevalonate kinase: mvaK1 (HMPREF1038_00432).
Step 5: (R)-5-Phosphomevalonate => (R)-5-Diphosphomevalonate. ATP + (R)-5-Phosphomevalonate <=> ADP + (R)-5-Diphosphomevalonate (R03245, EC 2.7.4.2). Catalysed by phosphomevalonate kinase: mvaK2 (HMPREF1038_00434).
Step 6: (R)-5-Diphosphomevalonate => Isopentenyl diphosphate. ATP + (R)-5-Diphosphomevalonate <=> ADP + Orthophosphate + Isopentenyl diphosphate + CO2 (R01121, EC 4.1.1.33). Catalysed by diphosphomevalonate decarboxylase: mvaD (HMPREF1038_00433).
Step 7: Isopentenyl diphosphate <=> Dimethylallyl diphosphate (R01123, EC 5.3.3.2). Catalysed by isopentenyl-diphosphate Delta-isomerase: fni (HMPREF1038_00435).

[Further reactions]
(S)-3-Hydroxy-3-methylglutaryl-CoA <=> (R)-Mevalonate. (R)-Mevalonate + CoA + 2 NAD+ <=> (S)-3-Hydroxy-3-methylglutaryl-CoA + 2 NADH + 2 H+ (R02081, EC 1.1.1.88). Catalysed by hydroxymethylglutaryl-CoA reductase: mvaA (HMPREF1038_01706).
trans,trans-Farnesyl diphosphate => di-trans,poly-cis-Undecaprenyl diphosphate. trans,trans-Farnesyl diphosphate + 8 Isopentenyl diphosphate <=> di-trans,poly-cis-Undecaprenyl diphosphate + 8 Diphosphate (R06447, EC 2.5.1.31). Catalysed by undecaprenyl diphosphate synthase: HMPREF1038_00317.

Name of this pathway: Terpenoid backbone biosynthesis - Streptococcus pneumoniae gamPNI0373 (virulent serotype 1)
KEGG pathway spng00900
Class: Metabolism > Metabolism of terpenoids and polyketides

[Modules complete in this genome]
C10-C20 isoprenoid biosynthesis, bacteria (M00364)
